Glyoxylate and dicarboxylate metabolism in Pseudomonas aeruginosa UCBPP-PA14
Subsystem of aerobic_state (tracykuper/mimics), a genome-scale metabolic model of Pseudomonas aeruginosa UCBPP-PA14. It holds 5 reactions and 8 genes.

1. Malate dehydrogenase (rxn00248), EC 1.1.1.37
   NAD + L-Malate -> NADH + Oxaloacetate + H+  (default)
   Genes: PA14_48020
   Rhea 21432, 21433; KEGG R00342; MetaNetX MNXR3464
   Note: *JAB 06/26/14 - double checked cofactor usage, experimental evidence in P. fluorescens

2. Phosphoenolpyruvate carboxylase (rxn00251), EC 4.1.1.31
   Phosphate + Oxaloacetate + 2 H+ -> H2O + CO2 + Phosphoenolpyruvate  (default)
   Genes: ppc [PA14_16690]
   Rhea 23072, 23073; KEGG R00345; MetaNetX MNXR4381
   Note: *DDP 05/28/20 changed to irreversible

3. Citrate synthase (rxn00256), EC 2.3.3.1, 2.3.3.3, 4.1.3.7
   CoA + H+ + Citrate -> H2O + Acetyl-CoA + Oxaloacetate  (default)
   Genes: prpC [PA14_53950] or gltA [PA14_44070]
   Rhea 16845, 16846; KEGG R00351; MetaNetX MNXR1298
   Note: *JCT 02/17/14 changed to reversible // *JAB 01/28/14 - MetaCyc indicates reversibility, but bounds correct right now

4. FORAMD (rxn00374), EC 3.5.1.49
   H2O + Formamide -> NH3 + Formate  (default)
   Genes: amiE [PA14_20560]
   KEGG R00524; MetaNetX MNXR82871

5. Formate dehydrogenase (rxn00371), EC 1.2.1.2
   NAD + Formate <-> NADH + CO2  (default)
   Genes: fdnI [PA14_63570] and fdnH [PA14_63580] and fdnG [PA14_63605]
   Rhea 15985, 15986; KEGG R00519; MetaNetX MNXR2200
   Note: *JAB 12/07/14 - corrected PA14 gpr; JAB 082114 - made reversible; *JCT suggest adding reversibility to this reaction - hypothesis about CO2 incorporation into formate